Pyrimidine catabolism in Klebsiella pneumoniae pneumoniae MGH78578
Subsystem of AGORA 1.03 Klebsiella pneumoniae pneumoniae MGH78578, a genome-scale metabolic model of Klebsiella pneumoniae pneumoniae MGH78578. It holds 14 reactions and 11 genes.

1. Beta-Ureidopropionase (D-3-Amino-Isobutanoate Forming)
   3-Ureidoisobutyrate + H2O + 2 H+ => D-3-Amino-isobutanoate + CO2 + Ammonium  (cytosol)
   Genes: 272620.3.peg.586

2. Cytosine Deaminase, EC 3.5.4.1
   cytosine + H2O + H+ => Ammonium + uracil  (cytosol)
   Genes: 272620.3.peg.2049 or 272620.3.peg.3793 or 272620.3.peg.651

3. Pyrimidine-Nucleoside Phosphorylase (Uracil), EC 2.4.2.2, 2.4.2.3
   phosphate + Uridine <=> alpha-D-Ribose 1-phosphate + uracil  (cytosol)
   Genes: 272620.3.peg.4360

4. DUTP Diphosphatase, EC 3.6.1.-, 3.6.1.23, 3.6.1.9
   dUTP + H2O => dUMP + H+ + Diphosphate  (cytosol)
   Genes: 272620.3.peg.4021

5. 5-Nucleotidase (dUMP), EC 3.1.3.5, 3.1.3.89
   dUMP + H2O => Deoxyuridine + phosphate  (cytosol)
   Genes: 272620.3.peg.3104 or 272620.3.peg.4278 or 272620.3.peg.467

6. 5-Methylcytosine aminohydrolase
   5-Methylcytosine + H2O + H+ => Ammonium + Thymine  (cytosol)
   Genes: 272620.3.peg.2049 or 272620.3.peg.3793 or 272620.3.peg.651

7. Thymidine Phosphorylase, EC 2.4.2.2, 2.4.2.4
   phosphate + Thymidine <=> 2-Deoxy-D-ribose 1-phosphate + Thymine  (cytosol)
   Genes: 272620.3.peg.4850

8. 5-Nucleotidase (UMP), EC 3.1.3.5
   H2O + UMP => phosphate + Uridine  (cytosol)
   Genes: 272620.3.peg.4278 or 272620.3.peg.467

9. 5-Nucleotidase (dCMP), EC 3.1.3.5, 3.1.3.89
   dCMP + H2O => Deoxycytidine + phosphate  (cytosol)
   Genes: 272620.3.peg.4278 or 272620.3.peg.467

10. Deoxycytidine Deaminase, EC 3.5.4.5
   Deoxycytidine + H2O + H+ => Deoxyuridine + Ammonium  (cytosol)
   Genes: 272620.3.peg.2589

11. 5-Nucleotidase (CMP), EC 3.1.3.5, 3.1.3.91
   CMP + H2O => Cytidine + phosphate  (cytosol)
   Genes: 272620.3.peg.4278 or 272620.3.peg.467

12. Cytidine Deaminase, EC 3.5.4.5
   Cytidine + H2O + H+ => Ammonium + Uridine  (cytosol)
   Genes: 272620.3.peg.2589

13. 5-Nucleotidase (dTMP), EC 3.1.3.35, 3.1.3.5, 3.1.3.89
   dTMP + H2O => phosphate + Thymidine  (cytosol)
   Genes: 272620.3.peg.4278 or 272620.3.peg.467

14. B-Ureidopropionase, EC 3.5.1.6
   N-carbamoyl-beta-alaninate + H2O + 2 H+ => beta-alanine + CO2 + Ammonium  (cytosol)
   Genes: 272620.3.peg.586